C_beijerinckii_13821 (DriesClose/Validation-PaRMMoSaHN): glucosylglycerol biosynthesis
Organism: an organism or community that the file does not name
8 reactions and 4 genes.

reaction | equation | compartment | EC | gene rule | PMID
sn-Glycerol-3-phosphate:NAD+ 2-oxidoreductase | H+ + NADH + Glycerone-phosphate -> NAD + Glycerol-3-phosphate | cytosol | 1.1.1.94 | EGBHEG_19340 | -
sn-Glycerol-3-phosphate:NADP+ 2-oxidoreductase | H+ + NADPH + Glycerone-phosphate -> NADP + Glycerol-3-phosphate | cytosol | 1.1.1.94 | EGBHEG_19340 | -
ATP:alpha-D-glucose-1-phosphate adenylyltransferase | ATP + Glucose-1-phosphate <-> PPi + ADPglucose | cytosol | 2.7.7.27 | EGBHEG_22360 | -
alpha-D-Glucose 1-phosphate 1,6-phosphomutase | Glucose-1-phosphate <-> D-glucose-6-phosphate | cytosol | 5.4.2.2, 2.7.5.1 | EGBHEG_18405 | -
D-Ribose 1,5-phosphomutase | Ribose 1-phosphate <-> ribose-5-phosphate | cytosol | 5.4.2.7, 2.7.5.6 | EGBHEG_16090 or EGBHEG_18405 | -
alpha-D-Hexose 1-phosphate 1,6-phosphomutase | alpha-D-Hexose 1-phosphate <-> alpha-D-Hexose 6-phosphate | cytosol | 5.4.2.2, 2.7.5.1 | EGBHEG_18405 | -
alpha-D-glucose 1,6-phosphomutase | Glucose-1-phosphate <-> beta-D-Glucose 6-phosphate | cytosol | 5.4.2.2, 2.7.5.1 | EGBHEG_18405 | -
D-Ribose 1,5-phosphomutase | Ribose 1-phosphate <-> alpha-D-Ribose 5-phosphate | cytosol | 5.4.2.7, 2.7.5.6 | EGBHEG_16090 or EGBHEG_18405 | -

Genes: EGBHEG_19340, EGBHEG_22360, EGBHEG_18405, EGBHEG_16090